One subsystem of Path2Models BMID000000141602, a genome-scale metabolic model of Chloroflexus aggregans (strain MD-66 / DSM 9485): 1 reaction and 1 gene.
The model assigns no subsystems; reactions are grouped by the KEGG pathway of their KEGG reaction, so a group may be only a fragment of its pathway. Arrows are two-way because the pipeline did not curate directions.

1. 3-beta-hydroxysteroid dehydrogenase, EC 1.1.1.-, 1.1.1.145
   H(+) + NADH(2-) + campest-4-en-3-one ⇌ campest-4-en-3beta-ol + NAD(+)  (intracellular)
   Genes: MetaCyc_GHS8_553_MONOMER

Subsystem: Brassinosteroid biosynthesis